Path2Models BMID000000141460: genome-scale metabolic model of Methanobacterium sp. (strain SWAN-1)
Generated automatically from KEGG and MetaCyc with the SuBliMinaL Toolbox for the Path2Models project (PMID 24180668). The file also holds 1086 placeholder transport steps without genes, one for each metabolite, which are not listed.

The model has 962 reactions, 2112 metabolites and 1007 genes. Metabolites by compartment: intracellular 1040, extracellular 1039, biomass 33.
The model assigns no subsystems; reactions are grouped by the KEGG pathway of their KEGG reaction, so a group may be only a fragment of its pathway. Arrows are two-way because the pipeline did not curate directions.

Subsystems (reactions, genes):
- Reactions with no subsystem: 330, 294
- Purine metabolism: 65, 94
- Methane metabolism: 49, 142
- Pyrimidine metabolism: 47, 66
- Porphyrin and chlorophyll metabolism: 40, 48
- Arginine and proline metabolism: 33, 42
- Phenylalanine, tyrosine and tryptophan biosynthesis: 30, 41
- Cysteine and methionine metabolism: 29, 37
- Pyruvate metabolism: 28, 53
- Aminoacyl-tRNA biosynthesis: 28, 49
- Glycolysis / Gluconeogenesis: 25, 43
- Valine, leucine and isoleucine biosynthesis: 24, 27
- Alanine, aspartate and glutamate metabolism: 22, 39
- Carbon fixation pathways in prokaryotes: 21, 53
- Glycine, serine and threonine metabolism: 20, 35
- Citrate cycle (TCA cycle): 20, 42
- Amino sugar and nucleotide sugar metabolism: 19, 30
- Lysine biosynthesis: 18, 25
- One carbon pool by folate: 15, 9
- Nicotinate and nicotinamide metabolism: 15, 16
- Pentose phosphate pathway: 14, 17
- Carbon fixation in photosynthetic organisms: 13, 18
- Valine, leucine and isoleucine degradation: 13, 17
- Terpenoid backbone biosynthesis: 13, 16
- Nitrogen metabolism: 13, 31
- Pantothenate and CoA biosynthesis: 13, 20
- Riboflavin metabolism: 13, 23
- Fructose and mannose metabolism: 12, 12
- Glyoxylate and dicarboxylate metabolism: 12, 20
- Ubiquinone and other terpenoid-quinone biosynthesis: 12, 16
- Butanoate metabolism: 10, 26
- Glycerophospholipid metabolism: 10, 11
- Histidine metabolism: 10, 19
- Thiamine metabolism: 9, 9
- Folate biosynthesis: 8, 11
- Starch and sucrose metabolism: 7, 11
- Propanoate metabolism: 7, 10
- Tyrosine metabolism: 7, 5
- Phenylalanine metabolism: 7, 11
- Streptomycin biosynthesis: 7, 14
- C5-Branched dibasic acid metabolism: 6, 15
- Peptidoglycan biosynthesis: 6, 10
- Selenocompound metabolism: 6, 5
- Inositol phosphate metabolism: 5, 6
- Taurine and hypotaurine metabolism: 5, 3
- D-Glutamine and D-glutamate metabolism: 5, 15
- Galactose metabolism: 4, 8
- Fatty acid degradation: 4, 3
- Isoquinoline alkaloid biosynthesis: 4, 4
- Polyketide sugar unit biosynthesis: 4, 10
- Benzoate degradation: 3, 11
- Tryptophan metabolism: 3, 3
- Cyanoamino acid metabolism: 3, 7
- Sulfur metabolism: 3, 7
- Glucosinolate biosynthesis: 3, 2
- Vitamin B6 metabolism: 3, 8
- Phenylpropanoid biosynthesis: 3, 1
- Pentose and glucuronate interconversions: 2, 5
- Fatty acid elongation: 2, 2
- Synthesis and degradation of ketone bodies: 2, 2
- Lysine degradation: 2, 2
- Novobiocin biosynthesis: 2, 4
- Tropane, piperidine and pyridine alkaloid biosynthesis: 2, 5
- Biotin metabolism: 2, 1
- Glutathione metabolism: 2, 4
- Chloroalkane and chloroalkene degradation: 2, 9
- Monoterpenoid biosynthesis: 2, 0
- Phosphonate and phosphinate metabolism: 2, 1
- Ascorbate and aldarate metabolism: 1, 3
- Fatty acid biosynthesis: 1, 1
- Betalain biosynthesis: 1, 1
- Dioxin degradation: 1, 2
- Benzoxazinoid biosynthesis: 1, 4
- Biosynthesis of vancomycin group antibiotics: 1, 4
- Nitrotoluene degradation: 1, 10
- Biosynthesis of unsaturated fatty acids: 1, 1
- N-Glycan biosynthesis: 1, 2
- Various types of N-glycan biosynthesis: 1, 2
- Xylene degradation: 1, 2
- beta-Alanine metabolism: 1, 1
- Butirosin and neomycin biosynthesis: 1, 7
- Chlorocyclohexane and chlorobenzene degradation: 1, 2

Biomass reaction BIOMASS_REACTION: glycine + L-tyrosine zwitterion + L-aspartate(1-) + L-lysinium(1+) + L-threonine zwitterion + L-isoleucine zwitterion + L-leucine zwitterion + L-valine zwitterion + L-argininium(1+) + L-asparagine zwitterion + glutamate(1-) + L-glutamine zwitterion + L-proline + L-histidine zwitterion + L-alanine zwitterion + L-serine + L-cysteine zwitterion + L-methionine zwitterion + L-phenylalanine + L-tryptophan zwitterion + AMP + GMP(3-) + CMP + UMP(2-) + dAMP + dGMP(2-) + dCMP(2-) + dTMP + glycogen + ATP => ADP + phosphate + biomass